One subsystem of Rectum.out.p_ctg.gfa.seq.fa.len.linear.fa.bin.1282 (ParkinsonLab/ChickenGIT_modeling), a genome-scale metabolic model of an organism or community that the file does not name: 4 reactions and 2 genes.
The model file names no subsystems; reactions are grouped by the subsystem or pathway that their identifiers have in BiGG, VMH, KEGG or MetaCyc, so a group may be only a fragment of its pathway.

1. 5,10-methylenetetrahydrofolate:NADP+ oxidoreductase, EC 1.5.1.5
   5-10-Methylenetetrahydrofolate + NADP <-> NADPH + 5-10-Methenyltetrahydrofolate  (cytosol)
   Genes: Rectum_out_p_ctg_gfa_seq_fa_len_linear_f_18669_19487

2. 5,10-Methenyltetrahydrofolate 5-hydrolase(decyclizing), EC 3.5.4.9
   H2O + 5-10-Methenyltetrahydrofolate <-> H+ + 10-Formyltetrahydrofolate  (cytosol)
   Genes: Rectum_out_p_ctg_gfa_seq_fa_len_linear_f_18669_19487

3. 5,10-Methylenetetrahydrofolate:glycine hydroxymethyltransferase, EC 2.1.2.1
   H2O + Glycine + 5-10-Methylenetetrahydrofolate <-> L-Serine + Tetrahydrofolate  (cytosol)
   Genes: Rectum_out_p_ctg_gfa_seq_fa_len_linear_f_17450_18658

4. 5,10-methylenetetrahydromethanopterin:glycine hydroxymethyltransferase, EC 2.1.2.1
   L-Serine + H4MPT -> H2O + Glycine + 5,10-Methylenetetrahydromethanopterin  (cytosol)
   Genes: Rectum_out_p_ctg_gfa_seq_fa_len_linear_f_17450_18658 Closed in the default model.

Subsystem: folate transformations I